A KEGG organism pathway
Organism: Pasteurella canis (Prokaryotes > Bacteria > other Gammaproteobacteria > Pasteurella)
The steps and any description are KEGG's general ones. This genome's genes are matched to them by orthology.

[Reaction sequence 1]
1) beta-D-Glucose 6-phosphate => D-Glucono-1,5-lactone 6-phosphate. beta-D-Glucose 6-phosphate + NADP+ <=> D-Glucono-1,5-lactone 6-phosphate + NADPH + H+ (R02736, EC 1.1.1.363, 1.1.1.49). Catalysed by glucose-6-phosphate 1-dehydrogenase: zwf (K7G93_001632). Alternatively: beta-D-Glucose 6-phosphate + NAD+ <=> D-Glucono-1,5-lactone 6-phosphate + NADH + H+ (R10907, EC 1.1.1.363). Catalysed by glucose-6-phosphate 1-dehydrogenase: zwf.
2) D-Glucono-1,5-lactone 6-phosphate => 6-Phospho-D-gluconate. D-Glucono-1,5-lactone 6-phosphate + H2O <=> 6-Phospho-D-gluconate (R02035, EC 3.1.1.31). Catalysed by 6-phosphogluconolactonase: pgl (K7G93_001631).
3) 6-Phospho-D-gluconate => D-Ribulose 5-phosphate. 6-Phospho-D-gluconate + NADP+ <=> D-Ribulose 5-phosphate + CO2 + NADPH + H+ (R01528, EC 1.1.1.44). Catalysed by 6-phosphogluconate dehydrogenase: gnd (K7G93_001629). Alternatively: 6-Phospho-D-gluconate + NAD+ <=> D-Ribulose 5-phosphate + CO2 + NADH + H+ (R10221, EC 1.1.1.343). Catalysed by 6-phosphogluconate dehydrogenase: gnd.
4) D-Ribulose 5-phosphate <=> D-Xylulose 5-phosphate (R01529, EC 5.1.3.1). Catalysed by ribulose-phosphate 3-epimerase: rpe (K7G93_001814), K7G93_001869.
5) From the product of step 3: D-Ribulose 5-phosphate <=> D-Ribose 5-phosphate. D-Ribose 5-phosphate <=> D-Ribulose 5-phosphate (R01056, EC 5.3.1.6). Catalysed by ribose 5-phosphate isomerase A: rpiA (K7G93_001999); ribose 5-phosphate isomerase B: rpiB (K7G93_001331).
6) D-Ribose 5-phosphate + D-Xylulose 5-phosphate <=> Sedoheptulose 7-phosphate + D-Glyceraldehyde 3-phosphate. Sedoheptulose 7-phosphate + D-Glyceraldehyde 3-phosphate <=> D-Ribose 5-phosphate + D-Xylulose 5-phosphate (R01641, EC 2.2.1.1). Catalysed by transketolase: tkt (K7G93_001324), tkt (K7G93_001831).
7) Sedoheptulose 7-phosphate + D-Glyceraldehyde 3-phosphate <=> D-Erythrose 4-phosphate + D-Fructose 6-phosphate (R08575, EC 2.2.1.2). Catalysed by transaldolase: tal (K7G93_001325), tal (K7G93_001796).
8) D-Erythrose 4-phosphate + D-Xylulose 5-phosphate <=> D-Fructose 6-phosphate + D-Glyceraldehyde 3-phosphate. D-Fructose 6-phosphate + D-Glyceraldehyde 3-phosphate <=> D-Erythrose 4-phosphate + D-Xylulose 5-phosphate (R01067, EC 2.2.1.1). Catalysed by transketolase: tkt.
9) D-Fructose 6-phosphate <=> alpha-D-Glucose 6-phosphate. alpha-D-Glucose 6-phosphate <=> D-Fructose 6-phosphate (R13199, EC 5.3.1.9). Catalysed by glucose-6-phosphate isomerase: pgi (K7G93_000422).
10) alpha-D-Glucose 6-phosphate <=> beta-D-Glucose 6-phosphate (R02739, EC 5.3.1.9). Catalysed by glucose-6-phosphate isomerase: pgi.

[Reaction sequence 2]
1) Acetyl-CoA + Oxaloacetate <=> Citrate. Citrate + CoA <=> Acetyl-CoA + H2O + Oxaloacetate (R00351, EC 2.3.3.1). Catalysed by citrate synthase: K7G93_001069.
2) Citrate => Isocitrate. Citrate <=> cis-Aconitate + H2O (R01325, EC 4.2.1.3). Catalysed by aconitate hydratase 2 / 2-methylisocitrate dehydratase: acnB (K7G93_000246). Then: Isocitrate <=> cis-Aconitate + H2O (R01900, EC 4.2.1.3). Catalysed by aconitate hydratase 2 / 2-methylisocitrate dehydratase: acnB. Alternatively: Citrate <=> Isocitrate (R01324, EC 4.2.1.3). Catalysed by aconitate hydratase 2 / 2-methylisocitrate dehydratase: acnB.
3) Isocitrate => 2-Oxoglutarate. Isocitrate + NADP+ <=> Oxalosuccinate + NADPH + H+ (R01899, EC 1.1.1.42). Catalysed by isocitrate dehydrogenase: icd (K7G93_001801). Then: Oxalosuccinate <=> 2-Oxoglutarate + CO2 (R00268, EC 1.1.1.42). Catalysed by isocitrate dehydrogenase: icd. Alternatively: Isocitrate + NADP+ <=> 2-Oxoglutarate + CO2 + NADPH + H+ (R00267, EC 1.1.1.42). Catalysed by isocitrate dehydrogenase: icd.
4) 2-Oxoglutarate + Enzyme N6-(lipoyl)lysine => [Dihydrolipoyllysine-residue succinyltransferase] S-succinyldihydrolipoyllysine. 2-Oxoglutarate + Thiamin diphosphate <=> 3-Carboxy-1-hydroxypropyl-ThPP + CO2 (R00621, EC 1.2.4.2). Catalysed by 2-oxoglutarate dehydrogenase E1 component: sucA (K7G93_001068). Then: 3-Carboxy-1-hydroxypropyl-ThPP + Enzyme N6-(lipoyl)lysine <=> [Dihydrolipoyllysine-residue succinyltransferase] S-succinyldihydrolipoyllysine + Thiamin diphosphate (R03316, EC 1.2.4.2). Catalysed by 2-oxoglutarate dehydrogenase E1 component: sucA. Alternatively: 2-Oxoglutarate + Enzyme N6-(lipoyl)lysine <=> [Dihydrolipoyllysine-residue succinyltransferase] S-succinyldihydrolipoyllysine + CO2 (R01700, EC 1.2.4.2). Catalysed by 2-oxoglutarate dehydrogenase E1 component: sucA.
5) [Dihydrolipoyllysine-residue succinyltransferase] S-succinyldihydrolipoyllysine => Succinyl-CoA + Enzyme N6-(dihydrolipoyl)lysine. Succinyl-CoA + Enzyme N6-(dihydrolipoyl)lysine <=> CoA + [Dihydrolipoyllysine-residue succinyltransferase] S-succinyldihydrolipoyllysine (R02570, EC 2.3.1.61). Catalysed by 2-oxoglutarate dehydrogenase E2 component (dihydrolipoamide succinyltransferase): odhB (K7G93_001067).
6) Enzyme N6-(dihydrolipoyl)lysine => Enzyme N6-(lipoyl)lysine. Enzyme N6-(dihydrolipoyl)lysine + NAD+ <=> Enzyme N6-(lipoyl)lysine + NADH + H+ (R07618, EC 1.8.1.4). Catalysed by dihydrolipoyl dehydrogenase: lpdA (K7G93_000353).
7) Succinyl-CoA <=> Succinate. ATP + Succinate + CoA <=> ADP + Orthophosphate + Succinyl-CoA (R00405, EC 6.2.1.5). Catalysed by succinyl-CoA synthetase alpha subunit: sucD (K7G93_001064); succinyl-CoA synthetase beta subunit: sucC (K7G93_001065).
8) Succinate <=> Fumarate. Quinone + Succinate <=> Hydroquinone + Fumarate (R02164, EC 1.3.5.1). Catalysed by succinate dehydrogenase flavoprotein subunit: frdA (K7G93_001096); succinate dehydrogenase iron-sulfur subunit: K7G93_001097; succinate dehydrogenase subunit C: frdC (K7G93_001098); succinate dehydrogenase subunit D: frdD (K7G93_001099).
9) Fumarate <=> (S)-Malate. (S)-Malate <=> Fumarate + H2O (R01082, EC 4.2.1.2). Catalysed by fumarate hydratase, class II: fumC (K7G93_000983).
10) (S)-Malate <=> Oxaloacetate. (S)-Malate + NAD+ <=> Oxaloacetate + NADH + H+ (R00342, EC 1.1.1.37). Catalysed by malate dehydrogenase: mdh (K7G93_000631).

[Reaction sequence 3]
1) Glycerone phosphate <=> D-Glyceraldehyde 3-phosphate. D-Glyceraldehyde 3-phosphate <=> Glycerone phosphate (R01015, EC 5.3.1.1). Catalysed by triosephosphate isomerase (TIM): tpiA (K7G93_001326), tpiA (K7G93_001896).
2) D-Glyceraldehyde 3-phosphate <=> 3-Phospho-D-glyceroyl phosphate. D-Glyceraldehyde 3-phosphate + Orthophosphate + NAD+ <=> 3-Phospho-D-glyceroyl phosphate + NADH + H+ (R01061, EC 1.2.1.12). Catalysed by glyceraldehyde 3-phosphate dehydrogenase (phosphorylating): gap (K7G93_000315).
3) 3-Phospho-D-glyceroyl phosphate <=> 3-Phospho-D-glycerate. ATP + 3-Phospho-D-glycerate <=> ADP + 3-Phospho-D-glyceroyl phosphate (R01512, EC 2.7.2.3). Catalysed by phosphoglycerate kinase: pgk (K7G93_001958).
4) 3-Phospho-D-glycerate <=> 2-Phospho-D-glycerate. 2-Phospho-D-glycerate <=> 3-Phospho-D-glycerate (R01518, EC 5.4.2.11). Catalysed by 2,3-bisphosphoglycerate-dependent phosphoglycerate mutase: K7G93_001672.
5) 2-Phospho-D-glycerate <=> Phosphoenolpyruvate. 2-Phospho-D-glycerate <=> Phosphoenolpyruvate + H2O (R00658, EC 4.2.1.11). Catalysed by enolase 1/2/3: eno (K7G93_001972).
6) Phosphoenolpyruvate => Pyruvate. ATP + Pyruvate <=> ADP + Phosphoenolpyruvate (R00200, EC 2.7.1.40). Catalysed by pyruvate kinase: pyk (K7G93_000771).

[Reaction sequence 4]
1) 3-Phospho-D-glycerate => 3-Phosphonooxypyruvate. 3-Phospho-D-glycerate + NAD+ <=> 3-Phosphonooxypyruvate + NADH + H+ (R01513, EC 1.1.1.95). Catalysed by D-3-phosphoglycerate dehydrogenase / 2-oxoglutarate reductase: serA (K7G93_001998).
2) 3-Phosphonooxypyruvate => O-Phospho-L-serine. O-Phospho-L-serine + 2-Oxoglutarate <=> 3-Phosphonooxypyruvate + L-Glutamate (R04173, EC 2.6.1.52). Catalysed by phosphoserine aminotransferase: serC (K7G93_000996).
3) O-Phospho-L-serine => L-Serine. O-Phospho-L-serine + H2O <=> L-Serine + Orthophosphate (R00582, EC 3.1.3.3). Catalysed by phosphoserine phosphatase: serB (K7G93_002011).

[Reaction sequence 5]
1) L-Serine => O-Acetyl-L-serine. L-Serine + Acetyl-CoA <=> O-Acetyl-L-serine + CoA (R00586, EC 2.3.1.30). Catalysed by serine O-acetyltransferase: cysE (K7G93_001757).
2) O-Acetyl-L-serine + Hydrogen sulfide => L-Cysteine. O-Acetyl-L-serine + Hydrogen sulfide <=> L-Cysteine + Acetate (R00897, EC 2.5.1.47). Catalysed by cysteine synthase: cysK (K7G93_001977).

[Reaction sequence 6]
1) Acetyl-CoA <=> Acetyl phosphate. Acetyl-CoA + Orthophosphate <=> CoA + Acetyl phosphate (R00230, EC 2.3.1.8). Catalysed by phosphate acetyltransferase: pta (K7G93_000808).
2) Acetyl phosphate <=> Acetate. ATP + Acetate <=> ADP + Acetyl phosphate (R00315, EC 2.7.2.1). Catalysed by acetate kinase: K7G93_000807.

[Reaction sequence 7 (genes listed for only part of it)]
1) CO2 + D-Ribulose 1,5-bisphosphate => 3-Phospho-D-glycerate. Reaction R00024. No gene is listed for this step.
2) 3-Phospho-D-glycerate <=> 3-Phospho-D-glyceroyl phosphate. Reaction R01512 (pgk), as in step 3 of reaction sequence 3.
3) 3-Phospho-D-glyceroyl phosphate <=> D-Glyceraldehyde 3-phosphate. Reaction R01061 (gap), as in step 2 of reaction sequence 3.
4) D-Glyceraldehyde 3-phosphate <=> Glycerone phosphate. Reaction R01015 (tpiA), as in step 1 of reaction sequence 3.
5) D-Glyceraldehyde 3-phosphate + Glycerone phosphate <=> D-Fructose 1,6-bisphosphate. D-Fructose 1,6-bisphosphate <=> Glycerone phosphate + D-Glyceraldehyde 3-phosphate (R01068, EC 4.1.2.13). Catalysed by fructose-bisphosphate aldolase, class II: K7G93_001555, fbaA (K7G93_001959).
6) D-Fructose 1,6-bisphosphate => D-Fructose 6-phosphate. D-Fructose 1,6-bisphosphate + H2O <=> D-Fructose 6-phosphate + Orthophosphate (R00762, EC 3.1.3.11). Catalysed by fructose-1,6-bisphosphatase II: glpX (K7G93_001701); fructose-1,6-bisphosphatase I: fbp (K7G93_001078).
7) D-Fructose 6-phosphate + D-Glyceraldehyde 3-phosphate <=> D-Erythrose 4-phosphate + D-Xylulose 5-phosphate. Reaction R01067 (tkt), as in step 8 of reaction sequence 1.
8) D-Erythrose 4-phosphate + Glycerone phosphate => Sedoheptulose 1,7-bisphosphate. Sedoheptulose 1,7-bisphosphate <=> Glycerone phosphate + D-Erythrose 4-phosphate (R01829, EC 4.1.2.13). Catalysed by fructose-bisphosphate aldolase, class II: K7G93_001555, fbaA.
9) From the product of step 7: D-Erythrose 4-phosphate + D-Fructose 6-phosphate <=> Sedoheptulose 7-phosphate + D-Glyceraldehyde 3-phosphate. Reaction R08575 (tal), as in step 7 of reaction sequence 1.
10) From the product of step 8: Sedoheptulose 1,7-bisphosphate => Sedoheptulose 7-phosphate. Reaction R01845. No gene is listed for this step.
11) Sedoheptulose 7-phosphate + D-Glyceraldehyde 3-phosphate <=> D-Ribose 5-phosphate + D-Xylulose 5-phosphate. Reaction R01641 (tkt), as in step 6 of reaction sequence 1.
12) D-Ribose 5-phosphate <=> D-Ribulose 5-phosphate. Reaction R01056 (rpiA, rpiB), as in step 5 of reaction sequence 1.
13) From the product of step 11: D-Xylulose 5-phosphate <=> D-Ribulose 5-phosphate. Reaction R01529 (rpe, K7G93_001869), as in step 4 of reaction sequence 1.
14) D-Ribulose 5-phosphate => D-Ribulose 1,5-bisphosphate. Reaction R01523. No gene is listed for this step.

[Reaction sequence 8 (genes listed for only part of it)]
1) Glycine => L-Serine. 5,10-Methylenetetrahydrofolate + Glycine + H2O <=> Tetrahydrofolate + L-Serine (R00945, EC 2.1.2.1). Catalysed by glycine hydroxymethyltransferase: K7G93_000268.
2) L-Serine => Hydroxypyruvate. Reaction R00588. No gene is listed for this step.
3) Hydroxypyruvate => D-Glycerate. D-Glycerate + NAD+ <=> Hydroxypyruvate + NADH + H+ (R01388, EC 1.1.1.29). Catalysed by glycerate dehydrogenase: K7G93_000641.
4) D-Glycerate => 2-Phospho-D-glycerate. Reaction R08572. No gene is listed for this step.
5) 2-Phospho-D-glycerate <=> Phosphoenolpyruvate. Reaction R00658 (eno), as in step 5 of reaction sequence 3.
6) Phosphoenolpyruvate => Oxaloacetate. Orthophosphate + Oxaloacetate <=> H2O + Phosphoenolpyruvate + CO2 (R00345, EC 4.1.1.31). Catalysed by phosphoenolpyruvate carboxylase: ppc (K7G93_000627).
7) Oxaloacetate <=> (S)-Malate. Reaction R00342 (mdh), as in step 10 of reaction sequence 2.
8) (S)-Malate => L-Malyl-CoA. Reaction R01256. No gene is listed for this step.
9) L-Malyl-CoA <=> Glyoxylate. Reaction R00473. No gene is listed for this step.
10) Glyoxylate => Glycine. Reaction R00588. No gene is listed for this step.

[Further reactions]
* Acetyl-CoA => Malonyl-CoA. ATP + Acetyl-CoA + HCO3- <=> ADP + Orthophosphate + Malonyl-CoA (R00742, EC 6.4.1.2). Catalysed by acetyl-CoA carboxylase, biotin carboxylase subunit: accC (K7G93_000060); acetyl-CoA carboxylase carboxyl transferase subunit alpha: accA (K7G93_001056); acetyl-CoA carboxylase carboxyl transferase subunit beta: accD (K7G93_000751); acetyl-CoA carboxylase biotin carboxyl carrier protein: accB (K7G93_000059).
* D-Fructose 6-phosphate => D-Fructose 1,6-bisphosphate. ATP + D-Fructose 6-phosphate <=> ADP + D-Fructose 1,6-bisphosphate (R00756, EC 2.7.1.11). Catalysed by 6-phosphofructokinase 1: pfkA (K7G93_000122).
* Hydrogen peroxide => Oxygen. 2 Hydrogen peroxide <=> Oxygen + 2 H2O (R00009, EC 1.11.1.6). Catalysed by catalase: K7G93_001217.
* Glycine => Ammonia. Glycine + Tetrahydrofolate + NAD+ <=> 5,10-Methylenetetrahydrofolate + Ammonia + CO2 + NADH + H+ (R01221, EC 1.4.1.27). Catalysed by dihydrolipoyl dehydrogenase: lpdA.
* 10-Formyltetrahydrofolate => 5,10-Methenyltetrahydrofolate. 5,10-Methenyltetrahydrofolate + H2O <=> 10-Formyltetrahydrofolate + H+ (R01655, EC 3.5.4.9). Catalysed by methylenetetrahydrofolate dehydrogenase (NADP+) / methenyltetrahydrofolate cyclohydrolase: folD (K7G93_001320).
* 5,10-Methenyltetrahydrofolate => 5,10-Methylenetetrahydrofolate. 5,10-Methylenetetrahydrofolate + NADP+ <=> 5,10-Methenyltetrahydrofolate + NADPH (R01220, EC 1.5.1.5). Catalysed by methylenetetrahydrofolate dehydrogenase (NADP+) / methenyltetrahydrofolate cyclohydrolase: folD.
* 5,10-Methylenetetrahydrofolate => 5-Methyltetrahydrofolate. 5-Methyltetrahydrofolate + NAD+ <=> 5,10-Methylenetetrahydrofolate + NADH + H+ (R07168, EC 1.5.1.54). Catalysed by methylenetetrahydrofolate reductase (NADH): metF (K7G93_000278).
* 2-Dehydro-3-deoxy-6-phospho-D-gluconate <=> D-Glyceraldehyde 3-phosphate + Pyruvate (R05605, EC 4.1.2.14). Catalysed by 2-dehydro-3-deoxyphosphogluconate aldolase / (4S)-4-hydroxy-2-oxoglutarate aldolase: K7G93_000242.
* Oxaloacetate => Phosphoenolpyruvate. ATP + Oxaloacetate <=> ADP + Phosphoenolpyruvate + CO2 (R00341, EC 4.1.1.49). Catalysed by phosphoenolpyruvate carboxykinase (ATP): pckA (K7G93_001639).
* (S)-Malate <=> Pyruvate + CO2. (S)-Malate + NADP+ <=> Pyruvate + CO2 + NADPH + H+ (R00216, EC 1.1.1.40). Catalysed by malate dehydrogenase (oxaloacetate-decarboxylating)(NADP+): K7G93_001257.
* Dihydrolipoylprotein => Lipoylprotein. Dihydrolipoylprotein + NAD+ <=> Lipoylprotein + NADH + H+ (R03815, EC 1.8.1.4). Catalysed by dihydrolipoyl dehydrogenase: lpdA.
* D-Ribose 5-phosphate <=> 5-Phospho-alpha-D-ribose 1-diphosphate. ATP + D-Ribose 5-phosphate <=> AMP + 5-Phospho-alpha-D-ribose 1-diphosphate (R01049, EC 2.7.6.1). Catalysed by ribose-phosphate pyrophosphokinase: K7G93_000287.
* (Z)-But-2-ene-1,2,3-tricarboxylate <=> (2S,3R)-3-Hydroxybutane-1,2,3-tricarboxylate. (2S,3R)-3-Hydroxybutane-1,2,3-tricarboxylate <=> (Z)-But-2-ene-1,2,3-tricarboxylate + H2O (R04425, EC 4.2.1.99). Catalysed by aconitate hydratase 2 / 2-methylisocitrate dehydratase: acnB.
* Pyruvate => Acetyl-CoA. Pyruvate + CoA + NAD+ <=> Acetyl-CoA + CO2 + NADH + H+ (R00209, EC 1.2.1.104). Catalysed by pyruvate dehydrogenase E1 component: aceE (K7G93_000351); dihydrolipoyl dehydrogenase: lpdA; pyruvate dehydrogenase E2 component (dihydrolipoyllysine-residue acetyltransferase): aceF (K7G93_000352).
* 2-Oxoglutarate => Succinyl-CoA. 2-Oxoglutarate + CoA + NAD+ <=> Succinyl-CoA + CO2 + NADH + H+ (R08549, EC 1.2.1.105). Catalysed by 2-oxoglutarate dehydrogenase E1 component: sucA; dihydrolipoyl dehydrogenase: lpdA; 2-oxoglutarate dehydrogenase E2 component (dihydrolipoamide succinyltransferase): odhB.
* alpha-D-Glucose 6-phosphate <=> beta-D-Fructose 6-phosphate (R02740, EC 5.3.1.9). Catalysed by glucose-6-phosphate isomerase: pgi.
* L-Serine => Ammonia + Pyruvate. L-Serine <=> Pyruvate + Ammonia (R00220, EC 4.3.1.17, 4.3.1.19). Catalysed by L-serine dehydratase: K7G93_001213; threonine dehydratase: ilvA (K7G93_001820).
* Formate => CO2. Formate + NAD+ <=> H+ + CO2 + NADH (R00519, EC 1.17.1.9). Catalysed by formate dehydrogenase major subunit: fdnG (K7G93_000417); formate dehydrogenase iron-sulfur subunit: fdxH (K7G93_000416); formate dehydrogenase subunit gamma: K7G93_000415.
* D-Gluconic acid => 6-Phospho-D-gluconate. ATP + D-Gluconic acid <=> ADP + 6-Phospho-D-gluconate (R01737, EC 2.7.1.12). Catalysed by gluconokinase: K7G93_000899.
* D-Glucono-1,5-lactone => D-Gluconic acid. D-Glucono-1,5-lactone + H2O <=> D-Gluconic acid (R01519, EC 3.1.1.17). Catalysed by gluconolactonase: K7G93_001837.

This pathway is Carbon metabolism - Pasteurella canis.
KEGG pathway pcai01200
Class: Pathway map

Carbon metabolism is the most basic aspect of life. This map presents an overall view of central carbon metabolism, where the number of carbons is shown for each compound denoted by a circle, excluding a cofactor (CoA, CoM, THF, or THMPT) that is replaced by an asterisk. The map contains carbon utilization pathways of glycolysis (map00010), pentose phosphate pathway (map00030), and citrate cycle (map00020), and six known carbon fixation pathways (map00710 and map00720) as well as some pathways of methane metabolism (map00680). The six carbon fixation pathways are: (1) reductive pentose phosphate cycle (Calvin cycle) in plants and cyanobacteria that perform oxygenic photosynthesis, (2) reductive citrate cycle in photosynthetic green sulfur bacteria and some chemolithoautotrophs, (3) 3-hydroxypropionate bi-cycle in photosynthetic green nonsulfur bacteria, two variants of 4-hydroxybutyrate pathways in Crenarchaeota called (4) hydroxypropionate-hydroxybutyrate cycle and (5) dicarboxylate-hydroxybutyrate cycle, and (6) reductive acetyl-CoA pathway in methanogenic bacteria.

[Modules complete in this genome]
* Serine biosynthesis, glycerate-3P => serine (M00020)
* Cysteine biosynthesis, serine => cysteine (M00021)
* Citrate cycle, first carbon oxidation, oxaloacetate => 2-oxoglutarate (M00010)
* Citrate cycle, second carbon oxidation, 2-oxoglutarate => oxaloacetate (M00011)
* Glycolysis, core module involving three-carbon compounds (M00002)
* Pentose phosphate pathway (Pentose phosphate cycle) (M00004)
* PRPP biosynthesis, ribose-5P => PRPP (M00005)
* Pentose phosphate pathway, oxidative phase, glucose-6P => ribulose-5P (M00006)
* Pentose phosphate pathway, non-oxidative phase, fructose-6P => ribose-5P (M00007)
* Citrate cycle (TCA cycle, Krebs cycle) (M00009)
* Phosphate acetyltransferase-acetate kinase pathway, acetyl-CoA => acetate (M00579)
* CAM (Crassulacean acid metabolism), dark (M00168)
* Pyruvate oxidation, pyruvate => acetyl-CoA (M00307)
